Galactose metabolism in Streptococcus pyogenes str. Manfredo
Subsystem of 160491.19 (emmamglass/PATHGENN), a genome-scale metabolic model of Streptococcus pyogenes str. Manfredo. It holds 16 reactions and 31 genes.
The model file names no subsystems; reactions are grouped by the subsystem or pathway that their identifiers have in BiGG, VMH, KEGG or MetaCyc, so a group may be only a fragment of its pathway.
Identifiers like eft:M395_00605 are KEGG genes, often of other species, which seem to stand in for this genome's matching genes.

reaction | equation | compartment | EC | gene rule | PMID
Protein-N(pai)-phosphohistidine:sugar N(pai)-phosphotransferase | beta-Lactose + Protein N-pros-phosphohistidine <=> Lactose-6-phosphate + Protein histidine | cytosol | 2.7.1.69 | eft:M395_00605 or erm:EYR00_14535 or spf:SpyM51608 or smu:SMU_1492 or spy:SPy_1918 or sha:SH0846 or ssch:LH95_06740 | -
Lactose 6-phosphate 6-phosphogalactohydrolase | H2O + Lactose-6-phosphate <=> beta-D-Glucose + 6-Phospho-D-galactose | cytosol | 3.2.1.85 | spf:SpyM51607 | -
D-Galactose 6-phosphate ketol-isomerase | 6-Phospho-D-galactose <=> D-Tagatose 6-phosphate | cytosol | 5.3.1.26 | spf:SpyM51612 or spf:SpyM50393 or spj:MGAS2096_Spy1423 or spm:spyM18_1991 | -
ATP:D-tagatose-6-phosphate 1-phosphotransferase | ATP + D-Tagatose 6-phosphate <=> D-Tagatose 1,6-biphosphate + ADP + H+ | cytosol | 2.7.1.11, 2.7.1.144, 2.7.1.56 | spi:MGAS10750_Spy1509 or spm:spyM18_1231 or soz:Spy49_1323c or spf:SpyM51611 | -
CTP:D-Tagatose 6-phosphate 1-phosphotransferase | CTP + D-Tagatose 6-phosphate <=> H+ + CDP + D-Tagatose 1,6-biphosphate | cytosol | 2.7.1.11 | spm:spyM18_1231 | -
ITP:D-Tagatose 6-phosphate 1-phosphotransferase | ITP + D-Tagatose 6-phosphate <=> H+ + IDP + D-Tagatose 1,6-biphosphate | cytosol | 2.7.1.11 | spm:spyM18_1231 | -
UTP:D-Tagatose 6-phosphate 1-phosphotransferase | UTP + D-Tagatose 6-phosphate <=> UDP + H+ + D-Tagatose 1,6-biphosphate | cytosol | 2.7.1.11 | spm:spyM18_1231 | -
D-Tagatose 1,6-Bisphosphate D-Glyceraldehyde-3-Phosphate-Lyase (Glycerone-Phosphate-Forming) | D-Tagatose 1,6-biphosphate <=> Glycerone-phosphate + Glyceraldehyde3-phosphate | cytosol | 4.1.2.40 | spf:SpyM51610 or sus:Acid_1436 or spy:SPy_1704 | -
Protein-N(pai)-phosphohistidine:N-Acetyl-D-galactosamine N(pai)-phosphotransferase | N-Acetyl-beta-D-galactosamine + Protein N-pros-phosphohistidine <=> N-Acetyl-D-galactosamine 6-phosphate + Protein histidine | cytosol | 2.7.1.69 | spy:SPy_0630 or spg:SpyM3_0445 or spf:SpyM51344 or spf:SpyM51340 | -
Protein-N(pai)-phosphohistidine:sugar N(pai)-phosphotransferase | Dulcose + Protein N-pros-phosphohistidine <=> Galactitol 1-phosphate + Protein histidine | cytosol | 2.7.1.69 | laca:LAC1533_1953 or mhg:MHY_05660 or eri:EEI45_00935 | -
Protein-N(Pai)-Phosphohistidine:D-Galactosamine N(Pai)-Phosphotransferase | D-Chondrosamine + Protein N-pros-phosphohistidine <=> D-Galactosamine 6-phosphate + Protein histidine | cytosol | 2.7.1.69 | spf:SpyM51340 | -
Sucrose Alpha-Glucohydrolase | Sucrose + H2O <=> D-Fructose + ALPHA-D-GLUCOSE | cytosol | 3.2.1.10, 3.2.1.20, 3.2.1.26 | tur:AT726_07565 or kpj:N559_3834 or spf:SpyM50307 | -
Stachyose Fructohydrolase | Stachyose + H2O <=> Manninotriose + D-Fructose | cytosol | 3.2.1.26 | kpj:N559_3834 or spf:SpyM50307 | -
Raffinose Fructohydrolase | Melitose + H2O <=> Melibiose + D-Fructose | cytosol | 3.2.1.26 | kpj:N559_3834 or spf:SpyM50307 | -
Lactose galactohydrolase | H2O + beta-Lactose <=> beta D-Galactose + ALPHA-D-GLUCOSE | cytosol | 3.2.1.108 | spf:SpyM50551 | -
UDPglucose:alpha-D-galactose-1-phosphate uridylyltransferase | D-Galactose 1-phosphate + UDP-glucose <=> UDP-galactose + Glucose-1-phosphate | cytosol | 2.7.7.12 | efc:EFAU004_01743 | -